One subsystem of sci_primary_model (kaist-sbml/gem), a genome-scale metabolic model of an organism or community that the file does not name: 6 reactions and 13 genes.

1. phosphomannomutase, EC 5.4.2.8
   D-Mannose 1-phosphate ⇌ D-Mannose 6-phosphate  (cytoplasm)
   Genes: B446_15725 or B446_07150 or B446_13460 or B446_15780

2. D-mannose-6-phosphate aldose-ketose-isomerase
   beta-D-fructofuranose 6-phosphate(2-) ⇌ D-Mannose 6-phosphate  (cytoplasm)
   Genes: B446_15715

3. rhamnulokinase, EC 2.7.1.5
   ATP + L-Rhamnulose → L-Rhamnulose 1-phosphate + H+ + ADP  (cytoplasm)
   Genes: B446_32255

4. mannose-1-phosphate guanylyltransferase, EC 2.7.7.13
   D-Mannose 1-phosphate + H+ + GTP → GDP-D-mannose + Diphosphate  (cytoplasm)
   Genes: B446_07150 or B446_13460 or B446_15780

5. D-Fructose 1-phosphate D-glyceraldehyde-3-phosphate-lyase, EC 4.1.2.13
   D-Fructose 1-phosphate ⇌ Dihydroxyacetone phosphate + D-Glyceraldehyde  (cytoplasm)
   Genes: B446_20015

6. alpha-D-Glucose aldose-ketose-isomerase
   alpha-D-glucose ⇌ D-Fructose  (cytoplasm)
   Genes: B446_23825 or B446_23840 or B446_14540 or B446_20920 or B446_14560 or B446_28325

Subsystem: Fructose and mannose metabolism